Reactions with no subsystem in an organism or community that the file does not name
Subsystem of GCF_020709465.1 (pascalaldo/bigg_models_data), a genome-scale metabolic model of an organism or community that the file does not name. It holds 196 reactions and 9 genes.

1. AMP deaminase
   AMP + H2O → IMP + Ammonia  (cytosol)
   Genes: CLOINNGCF_020709465_22650

2. Anthranilate synthase (NH3)
   Chorismate + Ammonia → Anthranilate + H2O + Pyruvate  (cytosol)
   Genes: CLOINNGCF_020709465_11710

3. Pyruvate acetaldehydetransferase (decarboxylating)
   2 H+ + Pyruvate + Thiamine diphosphate → 2-(alpha-Hydroxyethyl)thiamine diphosphate + CO2  (cytosol)
   Genes: CLOINNGCF_020709465_00480

4. 2-aceto-2-hydroxybutanoate synthase
   2-(alpha-Hydroxyethyl)thiamine diphosphate + 2-Oxobutanoate → (S)-2-Aceto-2-hydroxybutanoate + H+ + Thiamine diphosphate  (cytosol)
   Genes: CLOINNGCF_020709465_00480

5. Biomass reaction
   0.000223 10-Formyltetrahydrofolate + 0.513689 L-Alanine + 0.000223 S-Adenosyl-L-methionine + 0.295792 L-Arginine + 0.241055 L-Asparagine + 0.241055 L-Aspartate + 54.1248 ATP + 0.005205 Calcium + 0.005205 Chloride + 0.000576 CoA + 0.0001 Co2+ + 0.133508 CTP + 0.000709 Copper + 0.09158 L-Cysteine + 0.026166 DATP + 0.027017 DCTP + 0.027017 DGTP + 0.026166 DTTP + 0.000223 FAD + 0.006715 Fe2+ + 0.007808 Iron (Fe3+) + 0.26316 L-Glutamine + 0.26316 L-Glutamate + 0.612638 Glycine + 0.215096 GTP + 48.6015 H2O + 0.094738 L-Histidine + 0.290529 L-Isoleucine + 0.195193 Potassium + 0.450531 L-Leucine + 0.343161 L-Lysine + 0.153686 L-Methionine + 0.008675 Magnesium + 0.000223 5,10-Methylenetetrahydrofolate + 0.000691 Manganese + 0.0001 Menaquinol 8 + 0.001831 NAD+ + 0.000447 NADP+ + 0.185265 L-Phenylalanine + 0.221055 L-Proline + 0.000223 Pyridoxal 5'-phosphate + 0.000223 Riboflavin C17H20N4O6 + 0.215792 L-Serine + 0.004338 Sulfate + 0.000223 5,6,7,8-Tetrahydrofolate + 0.000223 Thiamine diphosphate + 0.253687 L-Threonine + 0.056843 L-Tryptophan + 0.137896 L-Tyrosine + 0.1 Undecaprenyl-diphospho-N-acetylmuramoyl-(N-acetylglucosamine)-L-ala-D-glu-meso-2,6-diaminopimeloyl-D-ala-D-ala + 0.144104 UTP + 0.423162 L-Valine + 0.000341 Zinc → 53.95 ADP + 53.95 H+ + 53.9457 Phosphate + 0.773903 Diphosphate  (cytosol)

6. Acetolactate synthase
   2-(alpha-Hydroxyethyl)thiamine diphosphate + Pyruvate → (S)-2-Acetolactate + H+ + Thiamine diphosphate  (cytosol)
   Genes: CLOINNGCF_020709465_00480

7. CTP synthase (NH3)
   ATP + Ammonia + UTP → ADP + CTP + H+ + Phosphate  (cytosol)
   Genes: CLOINNGCF_020709465_07340

8. 1 4 dihydroxy 2 naphthoate octaprenyltransferase
   1,4-Dihydroxy-2-naphthoate + NAD+ + All-trans-Octaprenyl diphosphate → 2-Demethylmenaquinone 8 + CO2 + NADH + Diphosphate  (cytosol)

9. Flavodoxin reductase (NADPH), EC 1.19.1.1
   Flavodoxin (oxidized) - obsolete + H+ + NADPH → Flavodoxin (reduced) - obsolete + NADP+  (cytosol)
   Genes: CLOINNGCF_020709465_21600

10. Aldose 1 epimerase
   D-Galactose ⇌ Alpha D galactose  (cytosol)

11. Galactokinase
   Alpha D galactose + ATP → ADP + Alpha-D-Galactose 1-phosphate + H+  (cytosol)
   Genes: CLOINNGCF_020709465_05735

12. Glutamine synthetase
   ATP + L-Glutamate + Ammonia → ADP + L-Glutamine + Phosphate  (cytosol)
   Genes: CLOINNGCF_020709465_01195

13. Carboxylic acid dissociation
   H+ + Bicarbonate ⇌ Carbonic acid  (cytosol)
   Genes: none (spontaneous)

14. Hydroxymethylbilane synthase
   H2O + 4 Porphobilinogen → 4 H+ + Hydroxymethylbilane + 4 Ammonia  (cytosol)

15. NADH oxidase, EC 1.6.3.1, 1.6.3.3
   H+ + NADH + O2 → Hydrogen peroxide + NAD+  (cytosol)
   Genes: CLOINNGCF_020709465_18390 and CLOINNGCF_020709465_18395

16. EX_2ameph_e
   2-Aminoethylphosphonate ⇌  (extracellular space)

17. 2  Hydroxymethyl phenol exchange
   2 Hydroxymethyl phenol ⇌  (extracellular space)

18. 2 Phosphoglycolate exchange
   2-Phosphoglycolate ⇌  (extracellular space)

19. 4-Aminobutanoate exchange
   4-Aminobutanoate ⇌  (extracellular space)

20. 4-Hydroxy-benzyl alcohol exchange
   4-Hydroxy-benzyl alcohol ⇌  (extracellular space)

21. 5-Dehydro-D-gluconate exchange
   5-Dehydro-D-gluconate ⇌  (extracellular space)

22. L-alanine-L-glutamate exchange
   L-alanine-L-glutamate ⇌  (extracellular space)

23. R  3 Hydroxy 4Z decenic acid exchange
   3 Hydroxy 4Z decenic acid ⇌  (extracellular space)

24. R  3 Hydroxydodecanoic acid exchange
   3 Hydroxydodecanoic acid ⇌  (extracellular space)

25. L Arabinitol exchange
   L Arabinitol ⇌  (extracellular space)

26. L Arabinitol exchange
   L Arabinitol ⇌  (extracellular space)

27. Acetaldehyde exchange
   Acetaldehyde ⇌  (extracellular space)

28. N-Acetyl-D-glucosamine exchange
   N-Acetyl-D-glucosamine ⇌  (extracellular space)

29. N-Acetyl-D-mannosamine exchange
   N-Acetyl-D-mannosamine ⇌  (extracellular space)

30. N-Acetylneuraminate exchange
   N-Acetylneuraminate ⇌  (extracellular space)

31. EX actn R LPAREN e RPAREN
   R Acetoin ⇌  (extracellular space)

32. Adenine exchange
   Adenine ⇌  (extracellular space)

33. Ala L asp L exchange
   Ala L asp L ⇌  (extracellular space)

34. Ala L glu L exchange
   Ala L glu L ⇌  (extracellular space)

35. EX_ala_L_thr__L_e
   Ala-L-Thr-L ⇌  (extracellular space)

36. D-Alanine exchange
   D-Alanine ⇌  (extracellular space)

37. L-Alanine exchange
   L-Alanine ⇌  (extracellular space)

38. Ala-gln exchange
   Ala-Gln ⇌  (extracellular space)

39. Ala-His exchange
   Ala-His ⇌  (extracellular space)

40. Ala-leu exchange
   Ala-Leu ⇌  (extracellular space)

41. D-Alanyl-D-alanine exchange
   D-Alanyl-D-alanine ⇌  (extracellular space)

42. L-alanylglycine exchange
   L-alanylglycine ⇌  (extracellular space)

43. N-Acetyl-D-glucosamine(anhydrous)N-Acetylmuramic acid exchange
   N-Acetyl-D-glucosamine(anhydrous)N-Acetylmuramic acid ⇌  (extracellular space)

44. L-Arabinose exchange
   L-Arabinose ⇌  (extracellular space)

45. Arbutin exchange
   Arbutin ⇌  (extracellular space)

46. L-Arginine exchange
   L-Arginine ⇌  (extracellular space)

47. L-Ascorbate exchange
   L-Ascorbate ⇌  (extracellular space)

48. L-Asparagine exchange
   L-Asparagine ⇌  (extracellular space)

49. D-Aspartate exchange
   D-Aspartate ⇌  (extracellular space)

50. L-Aspartate exchange
   L-Aspartate ⇌  (extracellular space)

51. Beta alanyl L alanine exchange
   Beta alanylL alanine ⇌  (extracellular space)

52. Beta alanyl beta alanine exchange
   Beta alanyl beta alanine ⇌  (extracellular space)

53. Beta alanyl L glycine exchange
   Beta alanylL glycine ⇌  (extracellular space)

54. Beta alanyl L leucine exchange
   Beta alanylL leucine ⇌  (extracellular space)

55. Beta Alaninamide exchange
   Beta Alaninamide ⇌  (extracellular space)

56. Biotin exchange
   Biotin ⇌  (extracellular space)

57. Benzoate exchange
   Benzoate ⇌  (extracellular space)

58. Calcium exchange, EC 3.6.3.8
   Calcium ⇌  (extracellular space)

59. Exchange reaction for carnosine
   L-Carnosine ⇌  (extracellular space)

60. Cellulose (n=4 repeating units) exchange
   Cellulose (n=4 repeating units) ⇌  (extracellular space)

61. Cellobiose exchange
   Cellobiose ⇌  (extracellular space)

62. Cys-Gly exchange
   Cys Gly ⇌  (extracellular space)

63. Choline exchange
   Choline ⇌  (extracellular space)

64. EX chols LPAREN e RPAREN
   Choline sulfate ⇌  (extracellular space)

65. Citrate exchange
   Citrate ⇌  (extracellular space)

66. Chloride exchange
   Chloride ⇌  (extracellular space)

67. CO2 exchange
   CO2 ⇌  (extracellular space)

68. EX co LPAREN e RPAREN
   Carbon monoxide ⇌  (extracellular space)

69. Co2+ exchange
   Co2+ ⇌  (extracellular space)

70. Cu2+ exchange
   Copper ⇌  (extracellular space)

71. L-Cysteine exchange
   L-Cysteine ⇌  (extracellular space)

72. EX_d23hb_e
   2,3-dihydroxybenzoate ⇌  (extracellular space)

73. EX_dachi_e
   Diacetylchitobiose ⇌  (extracellular space)

74. Deoxycytidine exchange
   Deoxycytidine ⇌  (extracellular space)

75. Deoxy D Ribose exchange
   Deoxyribose ⇌  (extracellular space)

76. Exchange of Flavin adenine dinucleotide oxidized
   FAD ⇌  (extracellular space)

77. Fe2+ exchange
   Fe2+ ⇌  (extracellular space)

78. Fe3+ exchange
   Iron (Fe3+) ⇌  (extracellular space)

79. Fe(III)dicitrate exchange
   Fe(III)dicitrate ⇌  (extracellular space)

80. Ferrypyoverdine  P putida KT2440 specific  exchange
   Ferrypyoverdine P putida KT2440 specific ⇌  (extracellular space)

81. Ferroxamine exchange
   Generic ferrioxamine-Fe-III ⇌  (extracellular space)

82. Ferroxamine minus Fe(3) exchange
   Ferroxamine minus Fe(3) ⇌  (extracellular space)

83. FMN exchange
   FMN C17H19N4O9P ⇌  (extracellular space)

84. EX fol LPAREN e RPAREN
   Folate ⇌  (extracellular space)

85. D-Fructose exchange
   D-Fructose ⇌  (extracellular space)

86. EX_fuc_e
   L-fuculose ⇌  (extracellular space)

87. Beta D-Galactose exchange
   Beta D-Galactose ⇌  (extracellular space)

88. D-Galactose exchange
   D-Galactose ⇌  (extracellular space)

89. D Galactosamine exchange
   D Galactosamine C6H13NO5 ⇌  (extracellular space)

90. Galactitol exchange
   Galactitol ⇌  (extracellular space)

91. D-Glucosamine exchange
   D-Glucosamine ⇌  (extracellular space)

92. D-Glucose exchange
   D-Glucose ⇌  (extracellular space)

93. EX_glc__aD_e
   Alpha D-glucose ⇌  (extracellular space)

94. L-Glutamine exchange
   L-Glutamine ⇌  (extracellular space)

95. L-Glutamate exchange
   L-Glutamate ⇌  (extracellular space)

96. Gly asn L exchange
   Gly asn L ⇌  (extracellular space)

97. Gly asp L exchange
   Gly asp L ⇌  (extracellular space)

98. Gly-cys exchange
   Gly-Cys ⇌  (extracellular space)

99. Glycine exchange
   Glycine ⇌  (extracellular space)

100. EX_gly_gln_e
   Gly-Gln ⇌  (extracellular space)

101. Gly glu L exchange
   Gly glu L ⇌  (extracellular space)

102. EX_gly_leu_e
   Gly-Leu ⇌  (extracellular space)

103. Gly-met exchange
   Gly-Met ⇌  (extracellular space)

104. Gly-Phe exchange
   Gly-Phe ⇌  (extracellular space)

105. Gly pro L exchange
   Gly pro L C7H12N2O3 ⇌  (extracellular space)

106. Gly-tyr exchange
   Gly-Tyr ⇌  (extracellular space)

107. Glycine betaine exchange
   Glycine betaine ⇌  (extracellular space)

108. Glycerol 3-phosphate exchange
   Glycerol 3-phosphate ⇌  (extracellular space)

109. EX_glyglygln_e
   Glycine-glycine-glutamine tripeptide ⇌  (extracellular space)

110. Reduced glutathione exchange
   Reduced glutathione ⇌  (extracellular space)

111. Guanine exchange
   Guanine ⇌  (extracellular space)

112. H2O exchange
   H2O ⇌  (extracellular space)

113. Hydrogen sulfide exchange
   Hydrogen sulfide ⇌  (extracellular space)

114. H+ exchange
   H+ ⇌  (extracellular space)

115. EX_ham_e
   Hydroxylamine ⇌  (extracellular space)

116. L-Histidine exchange
   L-Histidine ⇌  (extracellular space)

117. Hydroquinone exchange
   Hydroquinone ⇌  (extracellular space)

118. Hypoxanthine exchange
   Hypoxanthine ⇌  (extracellular space)

119. L-Isoleucine exchange
   L-Isoleucine ⇌  (extracellular space)

120. Myo-Inositol exchange
   Myo-Inositol ⇌  (extracellular space)

121. EX_istfrnA_e
   Iron bound extracellular staphyloferrin A ⇌  (extracellular space)

122. EX_istfrnB_e
   Iron bound extracellular staphyloferrin B ⇌  (extracellular space)

123. K+ exchange
   Potassium ⇌  (extracellular space)

124. L-Lactate exchange
   L-Lactate ⇌  (extracellular space)

125. Lactose exchange
   Lactose ⇌  (extracellular space)

126. L-Leucine exchange
   L-Leucine ⇌  (extracellular space)

127. L-Lysine exchange
   L-Lysine ⇌  (extracellular space)

128. EX_lysglugly_e
   Lysine-glutamine-glycine tripeptide ⇌  (extracellular space)

129. Alpha Methyl D glucoside exchange
   Alpha Methyl D glucoside ⇌  (extracellular space)

130. L-Malate exchange
   L-Malate ⇌  (extracellular space)

131. Maltose exchange
   Maltose ⇌  (extracellular space)

132. EX malthp LPAREN e RPAREN
   Maltoheptaose ⇌  (extracellular space)

133. Maltohexaose exchange
   Maltohexaose ⇌  (extracellular space)

134. Maltotriose exchange
   Maltotriose ⇌  (extracellular space)

135. D-Mannose exchange
   D-Mannose ⇌  (extracellular space)

136. 2(alpha-D-Mannosyl)-D-glycerate exchange
   2(alpha-D-Mannosyl)-D-glycerate ⇌  (extracellular space)

137. Beta Methylglucoside exchange
   Beta Methylglucoside ⇌  (extracellular space)

138. Methanol exchange
   Methanol ⇌  (extracellular space)

139. Met L ala L exchange
   Met L ala L C8H16N2O3S ⇌  (extracellular space)

140. D-Methionine exchange
   D-Methionine ⇌  (extracellular space)

141. L-Methionine exchange
   L-Methionine ⇌  (extracellular space)

142. L Methionine S oxide exchange
   L Methionine S oxide ⇌  (extracellular space)

143. L-methionine-R-sulfoxide exchange
   L-methionine-R-sulfoxide ⇌  (extracellular space)

144. L-Methionine S-oxide exchange
   L-Methionine Sulfoxide ⇌  (extracellular space)

145. Mg exchange
   Magnesium ⇌  (extracellular space)

146. Mn2+ exchange
   Manganese ⇌  (extracellular space)

147. D-Mannitol exchange
   D-Mannitol ⇌  (extracellular space)

148. Methanesulfonate exchange
   Methanesulfonate ⇌  (extracellular space)

149. (2R,4S)-2-methyl-2,3,3,4-tetrahydroxytetrahydrofuran exchange
   (2R,4S)-2-methyl-2,3,3,4-tetrahydroxytetrahydrofuran ⇌  (extracellular space)

150. Ammonia exchange
   Ammonium ⇌  (extracellular space)

151. Nitrate exchange
   Nitrate ⇌  (extracellular space)

152. O2 exchange
   O2 ⇌  (extracellular space)

153. L-Phenylalanine exchange
   L-Phenylalanine ⇌  (extracellular space)

154. Protoheme exchange
   Protoheme ⇌  (extracellular space)

155. Phosphate exchange
   Phosphate ⇌  (extracellular space)

156. (R)-Pantothenate exchange
   (R)-Pantothenate ⇌  (extracellular space)

157. Propanoyl phosphate exchange
   Propanoyl phosphate ⇌  (extracellular space)

158. EX_ppat_e
   Phosphonate ⇌  (extracellular space)

159. L-Proline exchange
   L-Proline ⇌  (extracellular space)

160. L-Prolinylglycine exchange
   L-Prolinylglycine ⇌  (extracellular space)

161. EX_prohisglu_e
   Proline-histidine-glutamine tripeptide ⇌  (extracellular space)

162. Putrescine exchange
   Putrescine ⇌  (extracellular space)

163. Pyoverdine  P putida specific  exchange
   Pyoverdine P putida specific ⇌  (extracellular space)

164. Raffinose exchange
   Raffinose ⇌  (extracellular space)

165. D-Ribose exchange
   D-Ribose ⇌  (extracellular space)

166. Riboflavin exchange
   Riboflavin C17H20N4O6 ⇌  (extracellular space)

167. EX s LPAREN e RPAREN
   Sulfur ⇌  (extracellular space)

168. Salmochelin S4 exchange
   Salmochelin-S4 ⇌  (extracellular space)

169. Salmochelin S4 Fe III exchange
   Salmochelin-S4-Fe-III ⇌  (extracellular space)

170. Salicin exchange
   Salicin ⇌  (extracellular space)

171. D-Sorbitol exchange
   D-Sorbitol ⇌  (extracellular space)

172. Selenate exchange
   Selenate ⇌  (extracellular space)

173. D-Serine exchange
   D-Serine ⇌  (extracellular space)

174. L-Serine exchange
   L-Serine ⇌  (extracellular space)

175. EX_serglugly_e
   Serine-glutamine-glycine tripeptide ⇌  (extracellular space)

176. Selenite exchange
   Selenite ⇌  (extracellular space)

177. Sulfate exchange
   Sulfate ⇌  (extracellular space)

178. Spermidine exchange
   Spermidine ⇌  (extracellular space)

179. EX_stfrnA_e
   Staphyloferrin A ⇌  (extracellular space)

180. EX_stfrnB_e
   Staphyloferrin B ⇌  (extracellular space)

181. Sucrose exchange
   Sucrose ⇌  (extracellular space)

182. Sulfoacetate exchange
   Sulfoacetate ⇌  (extracellular space)

183. EX_tgt_e
   Tagatose ⇌  (extracellular space)

184. Thiamin exchange
   Thiamin ⇌  (extracellular space)

185. L-Threonine exchange
   L-Threonine ⇌  (extracellular space)

186. Thymine exchange
   Thymine ⇌  (extracellular space)

187. EX_tmam_e
   Trimethylamine ⇌  (extracellular space)

188. Trehalose exchange
   Trehalose ⇌  (extracellular space)

189. L-Tryptophan exchange
   L-Tryptophan ⇌  (extracellular space)

190. L-Tyrosine exchange
   L-Tyrosine ⇌  (extracellular space)

191. Uracil exchange
   Uracil ⇌  (extracellular space)

192. Urea exchange
   Urea ⇌  (extracellular space)

193. L-Valine exchange
   L-Valine ⇌  (extracellular space)

194. Xanthine exchange
   Xanthine ⇌  (extracellular space)

195. D-Xylose exchange
   D-Xylose ⇌  (extracellular space)

196. Zinc exchange
   Zinc ⇌  (extracellular space)